Valine, leucine, and isoleucine metabolism in Actinomyces massiliensis 4401292
Subsystem of EMBL GEMs Actinomyces massiliensis 4401292, a genome-scale metabolic model of Actinomyces massiliensis 4401292. It holds 16 reactions and 12 genes.
The model file names no subsystems; reactions are grouped by the subsystem or pathway that their identifiers have in BiGG, VMH, KEGG or MetaCyc, so a group may be only a fragment of its pathway.

1. Acetolactate synthase, EC 2.2.1.6
   H+ + 2 Pyruvate -> (S)-2-Acetolactate + CO2  (cytosol)
   Genes: WP_008732877.1 and WP_017195513.1

2. Ketol-acid reductoisomerase (2,3-dihydroxy-3-methylbutanoate), EC 1.1.1.86
   (R)-2,3-Dihydroxy-3-methylbutanoate + NADP+ <-> (S)-2-Acetolactate + H+ + NADPH  (cytosol)
   Genes: WP_008732866.1

3. Dihydroxy-acid dehydratase (2,3-dihydroxy-3-methylbutanoate), EC 4.2.1.9
   (R)-2,3-Dihydroxy-3-methylbutanoate -> 3-Methyl-2-oxobutanoate + H2O  (cytosol)
   Genes: WP_008733552.1

4. 2-isopropylmalate synthase, EC 2.3.3.13
   3-Methyl-2-oxobutanoate + Acetyl-CoA + H2O -> 3-Carboxy-3-hydroxy-4-methylpentanoate + CoA + H+  (cytosol)
   Genes: WP_017195393.1

5. 2-isopropylmalate hydratase, EC 4.2.1.33
   2-Isopropylmaleate + H2O <-> 3-Carboxy-3-hydroxy-4-methylpentanoate  (cytosol)
   Genes: WP_008732723.1 and WP_008732781.1

6. Valine transaminase, EC 2.6.1.6
   2-Oxoglutarate + L-Valine <-> 3-Methyl-2-oxobutanoate + L-Glutamate  (cytosol)
   Genes: WP_017195512.1

7. Isoleucine transaminase, EC 2.6.1.42
   2-Oxoglutarate + L-Isoleucine <-> (S)-3-Methyl-2-oxopentanoate + L-Glutamate  (cytosol)
   Genes: WP_017195512.1

8. Leucine transaminase, EC 2.6.1.67
   2-Oxoglutarate + L-Leucine <-> 4-Methyl-2-oxopentanoate + L-Glutamate  (cytosol)
   Genes: WP_017195512.1

9. L leucine dehydrogenase, EC 1.4.1.9
   H2O + L-Leucine + NAD+ <-> 4-Methyl-2-oxopentanoate + H+ + NADH + Ammonium  (cytosol)

10. 3-isopropylmalate dehydrogenase, EC 1.1.1.85
   3-Carboxy-2-hydroxy-4-methylpentanoate + NAD+ -> 3-Carboxy-4-methyl-2-oxopentanoate + H+ + NADH  (cytosol)
   Genes: WP_008732854.1

11. 2-Oxo-4-methyl-3-carboxypentanoate decarboxylation, EC 1.1.1.85
   3-Carboxy-4-methyl-2-oxopentanoate + H+ -> 4-Methyl-2-oxopentanoate + CO2  (cytosol)
   Genes: none (spontaneous)

12. 3-isopropylmalate dehydratase, EC 4.2.1.33
   3-Carboxy-2-hydroxy-4-methylpentanoate <-> 2-Isopropylmaleate + H2O  (cytosol)
   Genes: WP_008732723.1 and WP_008732781.1

13. L-threonine deaminase, EC 4.3.1.19
   L-Threonine -> 2-Oxobutanoate + Ammonium  (cytosol)
   Genes: WP_017194129.1 or WP_029574084.1 or WP_029574296.1

14. 2-aceto-2-hydroxybutanoate synthase, EC 2.2.1.6
   2-Oxobutanoate + H+ + Pyruvate -> (S)-2-Aceto-2-hydroxybutanoate + CO2  (cytosol)

15. Ketol-acid reductoisomerase (2-Acetolactate), EC 1.1.1.86
   (S)-2-Aceto-2-hydroxybutanoate + H+ + NADPH <-> (R)-2,3-Dihydroxy-3-methylpentanoate + NADP+  (cytosol)
   Genes: WP_008732866.1

16. Dihydroxy-acid dehydratase (2,3-dihydroxy-3-methylpentanoate), EC 4.2.1.9
   (R)-2,3-Dihydroxy-3-methylpentanoate -> (S)-3-Methyl-2-oxopentanoate + H2O  (cytosol)
   Genes: WP_008733552.1

Genes: WP_008732877.1, WP_017195513.1, WP_008733552.1, WP_017195512.1, WP_008732854.1, WP_008732723.1, WP_008732781.1, WP_017195393.1, WP_008732866.1, WP_017194129.1, WP_029574084.1, WP_029574296.1